One subsystem of Model Exported from COBRA Toolbox (hongzhonglu/yeast_GEM_multi_omics_analysis), a genome-scale metabolic model of Saccharomyces cerevisiae S288C: 41 reactions and 3 genes.

1. diglyceride (1-16:0, 2-16:1) transport, ER membrane-Golgi membrane
   diglyceride (1-16:0, 2-16:1) (s_2967) ⇌ diglyceride (1-16:0, 2-16:1) (s_2996)  (cytoplasm)

2. diglyceride (1-16:1, 2-16:1) transport, ER membrane-Golgi membrane
   diglyceride (1-16:1, 2-16:1) (s_2969) ⇌ diglyceride (1-16:1, 2-16:1) (s_3000)  (cytoplasm)

3. diglyceride (1-18:0, 2-16:1) transport, ER membrane-Golgi membrane
   diglyceride (1-18:0, 2-16:1) (s_2971) ⇌ diglyceride (1-18:0, 2-16:1) (s_3004)  (cytoplasm)

4. diglyceride (1-18:1, 2-16:1) transport, ER membrane-Golgi membrane
   diglyceride (1-18:1, 2-16:1) (s_2973) ⇌ diglyceride (1-18:1, 2-16:1) (s_3008)  (cytoplasm)

5. diglyceride (1-16:0, 2-18:1) transport, ER membrane-Golgi membrane
   diglyceride (1-16:0, 2-18:1) (s_2968) ⇌ diglyceride (1-16:0, 2-18:1) (s_2998)  (cytoplasm)

6. diglyceride (1-16:1, 2-18:1) transport, ER membrane-Golgi membrane
   diglyceride (1-16:1, 2-18:1) (s_2970) ⇌ diglyceride (1-16:1, 2-18:1) (s_3002)  (cytoplasm)

7. diglyceride (1-18:0, 2-18:1) transport, ER membrane-Golgi membrane
   diglyceride (1-18:0, 2-18:1) (s_2972) ⇌ diglyceride (1-18:0, 2-18:1) (s_3006)  (cytoplasm)

8. diglyceride (1-18:1, 2-18:1) transport, ER membrane-Golgi membrane
   diglyceride (1-18:1, 2-18:1) (s_2974) ⇌ diglyceride (1-18:1, 2-18:1) (s_3010)  (cytoplasm)

9. phosphatidate (1-16:0, 2-16:1) transport, ER membrane-Golgi membrane
   phosphatidate (1-16:0, 2-16:1) (s_2954) ⇌ phosphatidate (1-16:0, 2-16:1) (s_2993)  (cytoplasm)

10. phosphatidate (1-16:1, 2-16:1) transport, ER membrane-Golgi membrane
   phosphatidate (1-16:1, 2-16:1) (s_2956) ⇌ phosphatidate (1-16:1, 2-16:1) (s_2999)  (cytoplasm)

11. phosphatidate (1-18:0, 2-16:1) transport, ER membrane-Golgi membrane
   phosphatidate (1-18:0, 2-16:1) (s_2958) ⇌ phosphatidate (1-18:0, 2-16:1) (s_3003)  (cytoplasm)

12. phosphatidate (1-18:1, 2-16:1) transport, ER membrane-Golgi membrane
   phosphatidate (1-18:1, 2-16:1) (s_2960) ⇌ phosphatidate (1-18:1, 2-16:1) (s_3007)  (cytoplasm)

13. phosphatidate (1-16:0, 2-18:1) transport, ER membrane-Golgi membrane
   phosphatidate (1-16:0, 2-18:1) (s_2955) ⇌ phosphatidate (1-16:0, 2-18:1) (s_2997)  (cytoplasm)

14. phosphatidate (1-16:1, 2-18:1) transport, ER membrane-Golgi membrane
   phosphatidate (1-16:1, 2-18:1) (s_2957) ⇌ phosphatidate (1-16:1, 2-18:1) (s_3001)  (cytoplasm)

15. phosphatidate (1-18:0, 2-18:1) transport, ER membrane-Golgi membrane
   phosphatidate (1-18:0, 2-18:1) (s_2959) ⇌ phosphatidate (1-18:0, 2-18:1) (s_3005)  (cytoplasm)

16. phosphatidate (1-18:1, 2-18:1) transport, ER membrane-Golgi membrane
   phosphatidate (1-18:1, 2-18:1) (s_2961) ⇌ phosphatidate (1-18:1, 2-18:1) (s_3009)  (cytoplasm)

17. 1-phosphatidyl-1D-myo-inositol (1-16:0, 2-16:1) transport, ER membrane-Golgi membrane
   1-phosphatidyl-1D-myo-inositol (1-16:0, 2-16:1) (s_3118) ⇌ 1-phosphatidyl-1D-myo-inositol (1-16:0, 2-16:1) (s_3358)  (cytoplasm)

18. 1-phosphatidyl-1D-myo-inositol (1-16:1, 2-16:1) transport, ER membrane-Golgi membrane
   1-phosphatidyl-1D-myo-inositol (1-16:1, 2-16:1) (s_3119) ⇌ 1-phosphatidyl-1D-myo-inositol (1-16:1, 2-16:1) (s_3362)  (cytoplasm)

19. 1-phosphatidyl-1D-myo-inositol (1-18:0, 2-16:1) transport, ER membrane-Golgi membrane
   1-phosphatidyl-1D-myo-inositol (1-18:0, 2-16:1) (s_3120) ⇌ 1-phosphatidyl-1D-myo-inositol (1-18:0, 2-16:1) (s_3364)  (cytoplasm)

20. 1-phosphatidyl-1D-myo-inositol (1-18:1, 2-16:1) transport, ER membrane-Golgi membrane
   1-phosphatidyl-1D-myo-inositol (1-18:1, 2-16:1) (s_3121) ⇌ 1-phosphatidyl-1D-myo-inositol (1-18:1, 2-16:1) (s_3366)  (cytoplasm)

21. 1-phosphatidyl-1D-myo-inositol (1-16:0, 2-18:1) transport, ER membrane-Golgi membrane
   1-phosphatidyl-1D-myo-inositol (1-16:0, 2-18:1) (s_3122) ⇌ 1-phosphatidyl-1D-myo-inositol (1-16:0, 2-18:1) (s_3368)  (cytoplasm)

22. 1-phosphatidyl-1D-myo-inositol (1-16:1, 2-18:1) transport, ER membrane-Golgi membrane
   1-phosphatidyl-1D-myo-inositol (1-16:1, 2-18:1) (s_3123) ⇌ 1-phosphatidyl-1D-myo-inositol (1-16:1, 2-18:1) (s_3370)  (cytoplasm)

23. 1-phosphatidyl-1D-myo-inositol (1-18:0, 2-18:1) transport, ER membrane-Golgi membrane
   1-phosphatidyl-1D-myo-inositol (1-18:0, 2-18:1) (s_3124) ⇌ 1-phosphatidyl-1D-myo-inositol (1-18:0, 2-18:1) (s_3372)  (cytoplasm)

24. 1-phosphatidyl-1D-myo-inositol (1-18:1, 2-18:1) transport, ER membrane-Golgi membrane
   1-phosphatidyl-1D-myo-inositol (1-18:1, 2-18:1) (s_3125) ⇌ 1-phosphatidyl-1D-myo-inositol (1-18:1, 2-18:1) (s_3374)  (cytoplasm)

25. phosphatidyl-L-serine (1-16:0, 2-16:1) transport, ER membrane-Golgi membrane
   phosphatidyl-L-serine (1-16:0, 2-16:1) (s_3109) ⇌ phosphatidyl-L-serine (1-16:0, 2-16:1) (s_3145)  (cytoplasm)
   Genes: NEO1 or DNF3

26. phosphatidyl-L-serine (1-16:1, 2-16:1) transport, ER membrane-Golgi membrane
   phosphatidyl-L-serine (1-16:1, 2-16:1) (s_3110) ⇌ phosphatidyl-L-serine (1-16:1, 2-16:1) (s_3149)  (cytoplasm)
   Genes: NEO1 or DNF3

27. phosphatidyl-L-serine (1-18:0, 2-16:1) transport, ER membrane-Golgi membrane
   phosphatidyl-L-serine (1-18:0, 2-16:1) (s_3111) ⇌ phosphatidyl-L-serine (1-18:0, 2-16:1) (s_3151)  (cytoplasm)
   Genes: NEO1 or DNF3

28. phosphatidyl-L-serine (1-18:1, 2-16:1) transport, ER membrane-Golgi membrane
   phosphatidyl-L-serine (1-18:1, 2-16:1) (s_3112) ⇌ phosphatidyl-L-serine (1-18:1, 2-16:1) (s_3153)  (cytoplasm)
   Genes: NEO1 or DNF3

29. phosphatidyl-L-serine (1-16:0, 2-18:1) transport, ER membrane-Golgi membrane
   phosphatidyl-L-serine (1-16:0, 2-18:1) (s_3113) ⇌ phosphatidyl-L-serine (1-16:0, 2-18:1) (s_3155)  (cytoplasm)
   Genes: NEO1 or DNF3

30. phosphatidyl-L-serine (1-16:1, 2-18:1) transport, ER membrane-Golgi membrane
   phosphatidyl-L-serine (1-16:1, 2-18:1) (s_3114) ⇌ phosphatidyl-L-serine (1-16:1, 2-18:1) (s_3157)  (cytoplasm)
   Genes: NEO1 or DNF3

31. phosphatidyl-L-serine (1-18:0, 2-18:1) transport, ER membrane-Golgi membrane
   phosphatidyl-L-serine (1-18:0, 2-18:1) (s_3115) ⇌ phosphatidyl-L-serine (1-18:0, 2-18:1) (s_3159)  (cytoplasm)
   Genes: NEO1 or DNF3

32. phosphatidyl-L-serine (1-18:1, 2-18:1) transport, ER membrane-Golgi membrane
   phosphatidyl-L-serine (1-18:1, 2-18:1) (s_3116) ⇌ phosphatidyl-L-serine (1-18:1, 2-18:1) (s_3161)  (cytoplasm)
   Genes: NEO1 or DNF3

33. phosphatidylethanolamine (1-16:0, 2-16:1) transport, Golgi membrane-ER membrane
   phosphatidylethanolamine (1-16:0, 2-16:1) (s_3148) ⇌ phosphatidylethanolamine (1-16:0, 2-16:1) (s_3181)  (cytoplasm)
   Genes: DRS2

34. phosphatidylethanolamine (1-16:1, 2-16:1) transport, Golgi membrane-ER membrane
   phosphatidylethanolamine (1-16:1, 2-16:1) (s_3150) ⇌ phosphatidylethanolamine (1-16:1, 2-16:1) (s_3185)  (cytoplasm)
   Genes: DRS2

35. phosphatidylethanolamine (1-18:0, 2-16:1) transport, Golgi membrane-ER membrane
   phosphatidylethanolamine (1-18:0, 2-16:1) (s_3152) ⇌ phosphatidylethanolamine (1-18:0, 2-16:1) (s_3187)  (cytoplasm)
   Genes: DRS2

36. phosphatidylethanolamine (1-18:1, 2-16:1) transport, Golgi membrane-ER membrane
   phosphatidylethanolamine (1-18:1, 2-16:1) (s_3154) ⇌ phosphatidylethanolamine (1-18:1, 2-16:1) (s_3189)  (cytoplasm)
   Genes: DRS2

37. phosphatidylethanolamine (1-16:0, 2-18:1) transport, Golgi membrane-ER membrane
   phosphatidylethanolamine (1-16:0, 2-18:1) (s_3156) ⇌ phosphatidylethanolamine (1-16:0, 2-18:1) (s_3191)  (cytoplasm)
   Genes: DRS2

38. phosphatidylethanolamine (1-16:1, 2-18:1) transport, Golgi membrane-ER membrane
   phosphatidylethanolamine (1-16:1, 2-18:1) (s_3158) ⇌ phosphatidylethanolamine (1-16:1, 2-18:1) (s_3193)  (cytoplasm)
   Genes: DRS2

39. phosphatidylethanolamine (1-18:0, 2-18:1) transport, Golgi membrane-ER membrane
   phosphatidylethanolamine (1-18:0, 2-18:1) (s_3160) ⇌ phosphatidylethanolamine (1-18:0, 2-18:1) (s_3195)  (cytoplasm)
   Genes: DRS2

40. phosphatidylethanolamine (1-18:1, 2-18:1) transport, Golgi membrane-ER membrane
   phosphatidylethanolamine (1-18:1, 2-18:1) (s_3162) ⇌ phosphatidylethanolamine (1-18:1, 2-18:1) (s_3197)  (cytoplasm)
   Genes: DRS2

41. Probable phospholipid-transporting ATPase DNF3 (EC 3.6.3.1) (Aminophospholipid translocase) (APT) (Phospholipid translocase) (PLT)
   H2O + ATP + phospholipid → H+ + phosphate + phospholipid + ADP  (cytoplasm)
   Genes: DNF3
   Note: added after new annotation (PR #142)

Genes: NEO1, DNF3, DRS2

Subsystem: Transport [erm, gm]